pyrimidine ribonucleosides salvage I in Enterococcus faecalis
Subsystem of KB1 (AGStecher/OMM12-Resource), a genome-scale metabolic model of Enterococcus faecalis. It holds 22 reactions and 1 gene.

reaction | equation | compartment | EC | gene rule | PMID
ATP:cytidine 5'-phosphotransferase | ATP + Cytidine → H+ + ADP + CMP | cytosol | 2.7.1.48 | QQR11551_1 | -
UTP:cytidine 5'-phosphotransferase | UTP + Cytidine → H+ + UDP + CMP | cytosol | 2.7.1.48 | QQR11551_1 | -
GTP:cytidine 5'-phosphotransferase | GTP + Cytidine → H+ + GDP + CMP | cytosol | 2.7.1.48 | QQR11551_1 | -
ITP:cytidine 5'-phosphotransferase | Cytidine + ITP → H+ + CMP + IDP | cytosol | 2.7.1.48 | QQR11551_1 | -
dATP:cytidine 5'-phosphotransferase | Cytidine + dATP → H+ + CMP + dADP | cytosol | 2.7.1.48 | QQR11551_1 | -
Cytidine aminohydrolase | H2O + H+ + Cytidine → NH3 + Uridine | cytosol | 3.5.4.5, 3.5.4.14 | - | -
ATP:uridine 5'-phosphotransferase | ATP + Uridine → H+ + ADP + UMP | cytosol | 2.7.1.48 | QQR11551_1 | -
UTP:uridine 5'-phosphotransferase | UTP + Uridine → H+ + UDP + UMP | cytosol | 2.7.1.48 | QQR11551_1 | -
GTP:uridine 5'-phosphotransferase | GTP + Uridine → H+ + UMP + GDP | cytosol | 2.7.1.48 | QQR11551_1 | -
ITP:uridine 5'-phosphotransferase | ITP + Uridine → H+ + UMP + IDP | cytosol | 2.7.1.48 | QQR11551_1 | -
dATP:uridine 5'-phosphotransferase | Uridine + dATP → H+ + UMP + dADP | cytosol | 2.7.1.48 | QQR11551_1 | -
dGTP:uridine 5'-phosphotransferase | Uridine + dGTP → H+ + UMP + dGDP | cytosol | 2.7.1.48 | QQR11551_1 | -
dTTP:uridine 5'-phosphotransferase | Uridine + TTP → H+ + UMP + dTDP | cytosol | 2.7.1.48 | QQR11551_1 | -
dCTP:uridine 5'-phosphotransferase | Uridine + dCTP → H+ + UMP + dCDP | cytosol | 2.7.1.48 | QQR11551_1 | -
dUTP:uridine 5'-phosphotransferase | Uridine + dUTP → H+ + UMP + dUDP | cytosol | 2.7.1.48 | QQR11551_1 | -
dGTP:cytidine 5'-phosphotransferase | Cytidine + dGTP → H+ + CMP + dGDP | cytosol | 2.7.1.48 | QQR11551_1 | -
dTTP:cytidine 5'-phosphotransferase | Cytidine + TTP → H+ + CMP + dTDP | cytosol | 2.7.1.48 | QQR11551_1 | -
dCTP:cytidine 5'-phosphotransferase | Cytidine + dCTP → H+ + CMP + dCDP | cytosol | 2.7.1.48 | QQR11551_1 | -
dUTP:cytidine 5'-phosphotransferase | Cytidine + dUTP → H+ + CMP + dUDP | cytosol | 2.7.1.48 | QQR11551_1 | -
Deoxycytidine aminohydrolase | H2O + H+ + Deoxycytidine → NH3 + Deoxyuridine | cytosol | 3.5.4.5, 3.5.4.14 | - | -
5'-deoxy-5-fluorocytidine aminohydrolase | H2O + H+ + 5'-Deoxy-5-fluorocytidine → NH3 + Doxifluridine | cytosol | 3.5.4.5, 3.5.4.14 | - | -
ATP:5-fluorouridine 5'-phosphotransferase | ATP + 5-Fluorouridine → ADP + 5-Fluorouridine monophosphate | cytosol | 2.7.1.48 | QQR11551_1 | -